akk_GCF_000020225.1 (Zhangjyfree/fast-mic-manuscript): L-isoleucine degradation I
Organism: an organism or community that the file does not name
6 reactions and 1 gene.

reaction | equation | compartment | EC | gene rule | PMID
L-Leucine:2-oxoglutarate aminotransferase | 2-Oxoglutarate + L-Leucine <=> L-Glutamate + 4MOP | cytosol | 2.6.1.42 | - | -
L-Valine:2-oxoglutarate aminotransferase | 2-Oxoglutarate + L-Valine <=> L-Glutamate + 3-Methyl-2-oxobutanoate | cytosol | 2.6.1.42 | - | -
L-Isoleucine:2-oxoglutarate aminotransferase | 2-Oxoglutarate + L-Isoleucine <=> L-Glutamate + 3MOP | cytosol | 2.6.1.42 | - | -
(S)-3-methyl-2-oxopentanoate:NAD+ 2-oxidoreductase (CoA-methylbutanoylating) | NAD + CoA + 3MOP => CO2 + NADH + 2-Methylbutyryl-CoA | cytosol | 1.2.1.25 | NC_010655_1_889 | -
3-methyl-2-oxobutanoate:NAD+ oxidoreductase (CoA-mehtylpropanoylating) | NAD + CoA + 3-Methyl-2-oxobutanoate => CO2 + NADH + Isobutyryl-CoA | cytosol | 1.2.1.25 | NC_010655_1_889 | -
4-methyl-2-oxopentanoate:NAD+ oxidoreductase (CoA-mehtylpropanoylating) | NAD + CoA + 4MOP => CO2 + NADH + Isovaleryl-CoA | cytosol | 1.2.1.25 | NC_010655_1_889 | -